Pathway: Carbon fixation pathways in prokaryotes - Sphingomonas sp. R1
KEGG pathway sprr00720
Organism: Sphingomonas sp. R1 (Prokaryotes > Bacteria > Alphaproteobacteria > Sphingomonas)
Genes are placed on KEGG's reference pathway by orthology. The organism may not use every step.
Only part of this genome's gene assignments is listed here.
Class: Metabolism > Energy metabolism

Reductive citrate cycle (Arnon-Buchanan cycle) (module M00173, partly present)
Step 1: Acetyl-CoA => Pyruvate. Reaction R01196 or R10866.
Step 2: Pyruvate => Phosphoenolpyruvate. ATP + Pyruvate + Orthophosphate <=> AMP + Phosphoenolpyruvate + Diphosphate (R00206, EC 2.7.9.1). Catalysed by pyruvate, orthophosphate dikinase: ppdK (OIM94_08225).
Step 3: Phosphoenolpyruvate => Oxaloacetate. Orthophosphate + Oxaloacetate <=> H2O + Phosphoenolpyruvate + CO2 (R00345, EC 4.1.1.31). Catalysed by phosphoenolpyruvate carboxylase: ppc (OIM94_11250).
Step 4: Oxaloacetate => (S)-Malate. (S)-Malate + NAD+ <=> Oxaloacetate + NADH + H+ (R00342, EC 1.1.1.37). Catalysed by malate dehydrogenase: mdh (OIM94_10615).
Step 5: (S)-Malate <=> Fumarate. (S)-Malate <=> Fumarate + H2O (R01082, EC 4.2.1.2). Catalysed by fumarate hydratase, class II: fumC (OIM94_09135).
Step 6: Fumarate <=> Succinate. Quinone + Succinate <=> Hydroquinone + Fumarate (R02164, EC 1.3.5.1). Catalysed by succinate dehydrogenase flavoprotein subunit: sdhA (OIM94_09545); succinate dehydrogenase cytochrome b subunit: sdhC (OIM94_09535); succinate dehydrogenase membrane anchor subunit: sdhD (OIM94_09540).
Step 7: Succinate => Succinyl-CoA. ATP + Succinate + CoA <=> ADP + Orthophosphate + Succinyl-CoA (R00405, EC 6.2.1.5). Catalysed by succinyl-CoA synthetase alpha subunit: sucD (OIM94_10625); succinyl-CoA synthetase beta subunit: sucC (OIM94_11970).
Step 8: Succinyl-CoA => 2-Oxoglutarate. Reaction R01197.
Step 9: 2-Oxoglutarate => Isocitrate. Reaction R00267.
Step 10: Isocitrate => cis-Aconitate. Isocitrate <=> cis-Aconitate + H2O (R01900, EC 4.2.1.3). Catalysed by aconitate hydratase A / 2-methylisocitrate dehydratase: acnA (OIM94_11105).
Step 11: cis-Aconitate => Citrate. Citrate <=> cis-Aconitate + H2O (R01325, EC 4.2.1.3). Catalysed by aconitate hydratase A / 2-methylisocitrate dehydratase: acnA.
Step 12: Citrate => (3S)-Citryl-CoA. Reaction R01322.
Step 13: (3S)-Citryl-CoA => Oxaloacetate + Acetyl-CoA. Reaction R00354.

Further reactions
- Acetyl-CoA => Malonyl-CoA. ATP + Acetyl-CoA + HCO3- <=> ADP + Orthophosphate + Malonyl-CoA (R00742, EC 6.4.1.2). Catalysed by acetyl-CoA carboxylase, biotin carboxylase subunit: accC (OIM94_08840); acetyl-CoA carboxylase carboxyl transferase subunit beta: accD (OIM94_03915); acetyl-CoA carboxylase biotin carboxyl carrier protein: accB (OIM94_08835).
- (S)-Methylmalonyl-CoA => (R)-Methylmalonyl-CoA. (R)-Methylmalonyl-CoA <=> (S)-Methylmalonyl-CoA (R02765, EC 5.1.99.1). Catalysed by methylmalonyl-CoA/ethylmalonyl-CoA epimerase: mce (OIM94_03620).
- (R)-Methylmalonyl-CoA <=> Succinyl-CoA (R00833, EC 5.4.99.2). Catalysed by methylmalonyl-CoA mutase: scpA (OIM94_03615).
- 10-Formyltetrahydrofolate => 5,10-Methenyltetrahydrofolate. 5,10-Methenyltetrahydrofolate + H2O <=> 10-Formyltetrahydrofolate + H+ (R01655, EC 3.5.4.9). Catalysed by methylenetetrahydrofolate dehydrogenase (NADP+) / methenyltetrahydrofolate cyclohydrolase: folD (OIM94_09975).
- 5,10-Methenyltetrahydrofolate => 5,10-Methylenetetrahydrofolate. 5,10-Methylenetetrahydrofolate + NADP+ <=> 5,10-Methenyltetrahydrofolate + NADPH (R01220, EC 1.5.1.5). Catalysed by methylenetetrahydrofolate dehydrogenase (NADP+) / methenyltetrahydrofolate cyclohydrolase: folD.
- 5,10-Methylenetetrahydrofolate => 5-Methyltetrahydrofolate. 5-Methyltetrahydrofolate + NAD+ <=> 5,10-Methylenetetrahydrofolate + NADH + H+ (R07168, EC 1.5.1.54). Catalysed by methylenetetrahydrofolate reductase (NADH): metF (OIM94_10665).
- Acetate => Acetyl-CoA. ATP + Acetate + CoA <=> AMP + Diphosphate + Acetyl-CoA (R00235, EC 6.2.1.1). Catalysed by acetyl-CoA synthetase: acs (OIM94_15720).
